AGORA2 Bacillus cereus BAG1X2 1: Fructose and mannose metabolism
Organism: Bacillus cereus BAG1X2 1
18 reactions and 37 genes.

1. Allulose 6-phosphate epimerase (ALLULPE), EC 5.1.3, 5.1.3.-
   Allulose 6-phosphate <-> D-Fructose 6-phosphate  (cytosol)
   Genes: ICI_RS27830

2. ADP:D-fructose-6-phosphate 1-phosphotransferase (ADP1P)
   ADP + D-Fructose 6-phosphate <-> AMP + D-Fructose 1,6-bisphosphate + proton  (cytosol)
   Genes: WP_016083522.1 or ICI_RS02760

3. ITP:D-fructose-6-phosphate 1-phosphotransferase (ITPF6PT)
   D-Fructose 6-phosphate + ITP(3-) <-> D-Fructose 1,6-bisphosphate + proton + IDP(3-)  (cytosol)
   Genes: WP_016079531.1 or ICI_RS26520 or ICI_RS26515

4. Mannose-6-Phosphate Isomerase (MAN6PI), EC 5.3.1.8
   D-Mannose 6-phosphate <-> D-Fructose 6-phosphate  (cytosol)
   Genes: ICI_RS15085 or ICI_RS13990 or ICI_RS09770 or ICI_RS28740
   KEGG R01819; MetaNetX MNXR101382

5. UTP:D-Fructose-6-Phosphate 1-Phosphotransferase (r0191)
   D-Fructose 6-phosphate + UTP -> D-Fructose 1,6-bisphosphate + proton + UDP  (cytosol)
   Genes: ICI_RS26520 or WP_016079531.1 or ICI_RS26515
   MetaNetX MNXR105312

6. ATP:erythritol 4-phosphotransferase (ETLPT)
   ATP + Erythritol <-> ADP + D-Erythritol 4-phosphate  (cytosol)
   Genes: WP_016082604.1 or ICI_RS04395

7. D-Fructose 1-Phosphate D-Glyceraldehyde-3-Phosphate-Lyase (FBA2), EC 4.1.2.13
   D-Fructose 1-phosphate <-> Dihydroxyacetone phosphate + D-Glyceraldehyde  (cytosol)
   Genes: ICI_RS25640
   Rhea 30854; KEGG R02568; MetaNetX MNXR99460

8. Triokinase (TRIOK), EC 2.7.1.28
   ATP + D-Glyceraldehyde -> ADP + Glyceraldehyde 3-phosphate + proton  (cytosol)
   Genes: ICI_RS01140 or ICI_RS12450 or ICI_RS00385 or ICI_RS10430 or ICI_RS06065 or ICI_RS03305 or WP_016084013.1
   KEGG R01059; MetaNetX MNXR104940

9. Fructose-2, 6-Bisphosphate 2-Phosphatase (FBP26), EC 3.1.3.46
   beta-D-fructofuranose 2,6-bisphosphate(4-) + Water -> D-Fructose 6-phosphate + hydrogenphosphate  (cytosol)
   Genes: ICI_RS14580 or ICI_RS19570
   KEGG R02731; MetaNetX MNXR99466

10. Fucokinase (FK), EC 2.7.1.52
   ATP + L-fucose -> ADP + L-Fucose 1-phosphate + proton  (cytosol)
   Genes: WP_016080599.1 or ICI_RS17525
   MetaNetX MNXR99595

11. L-fucose:NAD+ 1-oxidoreductase (LFOR)
   L-fucose + Nicotinamide adenine dinucleotide <-> L-Fucono-1,5-lactone + proton + Nicotinamide adenine dinucleotide - reduced  (cytosol)
   Genes: WP_016080844.1 or WP_016079933.1 or WP_016083023.1 or WP_016080377.1 or WP_016081254.1

12. mannose-1-phosphate guanylyltransferase (MAN1PT), EC 2.7.7.13
   GTP + proton + D-Mannose 1-phosphate -> GDP-alpha-D-mannose(2-) + Diphosphate  (cytosol)
   Genes: ICI_RS20405 or ICI_RS20405
   Rhea 15232; KEGG R00885; MetaNetX MNXR101375

13. Phosphomannomutase (PMANM), EC 5.4.2.8
   D-Mannose 1-phosphate <-> D-Mannose 6-phosphate  (cytosol)
   Genes: ICI_RS20405
   Rhea 11143; KEGG R01818; MetaNetX MNXR101729

14. D-Sorbitol Dehydrogenase (D-Fructose Producing) (SBTD_D2), EC 1.1.1.14, 1.1.1.15
   Nicotinamide adenine dinucleotide + D-glucitol -> D-Fructose + proton + Nicotinamide adenine dinucleotide - reduced  (cytosol)
   Genes: ICI_RS27150
   KEGG R00875; MetaNetX MNXR104283

15. Hexokinase (D-Fructose:ATP) (HEX7), EC 2.7.1.1, 2.7.1.4
   ATP + D-Fructose -> ADP + D-Fructose 6-phosphate + proton  (cytosol)
   KEGG R00867; MetaNetX MNXR100614

16. xylose isomerase (XYLI2), EC 5.3.1.5
   D-glucose <-> D-Fructose  (cytosol)
   Genes: ICI_RS23560 or WP_016079893.1
   MetaNetX MNXR93649

17. salicylaldehyde:NAD+ oxidoreductase (SCALDOR)
   Water + Nicotinamide adenine dinucleotide + Salicylaldehyde <-> 2 proton + Nicotinamide adenine dinucleotide - reduced + Salicylic acid, o-Hydroxybenzoic acid  (cytosol)
   Genes: WP_016080543.1 or ICI_RS11030 or WP_016081670.1 or ICI_RS17955

18. UTP:D-Tagatose 6-phosphate 1-phosphotransferase (r0612)
   D-Tagatose 6-phosphate + UTP <-> proton + D-Tagatose 1,6-biphosphate + UDP  (cytosol)
   Genes: ICI_RS26515 or ICI_RS26520 or WP_016079531.1